EMBL GEMs Novosphingobium barchaimii NS277: Folate Metabolism
Organism: Novosphingobium barchaimii NS277
13 reactions and 10 genes.
The model file names no subsystems; reactions are grouped by the subsystem or pathway that their identifiers have in BiGG, VMH, KEGG or MetaCyc, so a group may be only a fragment of its pathway.

1. Glycolaldehyde dehydrogenase (GCALDD), EC 1.2.1.21
   Glycolaldehyde + H2O + NAD+ → Glycolate + 2 H+ + NADH  (cytosol)
   Genes: WP_058736272.1 or WP_058736730.1

2. 2-amino-4-hydroxy-6-hydroxymethyldihydropteridine diphosphokinase (HPPK)
   ATP + 2 Amino 4 hydroxy 6 hydroxymethyl 7 8 dihydropteridine → AMP + H+ + 2 Amino 4 hydroxy 6 hydroxymethyl 7 8 dihydropteridine diphosphate  (cytosol)
   Genes: WP_082668059.1

3. Dihydropteroate synthase (FOLD3), EC 2.5.1.15
   4-Aminobenzoate + 2 Amino 4 hydroxy 6 hydroxymethyl 7 8 dihydropteridine diphosphate → Dihydropteroate + Diphosphate  (cytosol)
   Genes: WP_082668059.1 or WP_082668126.1

4. Methylenetetrahydrofolate dehydrogenase (NADP) (MTHFD), EC 1.5.1.5
   5,10-Methylenetetrahydrofolate + NADP+ ⇌ 5,10-Methenyltetrahydrofolate + NADPH  (cytosol)
   Genes: WP_058736365.1

5. Methenyltetrahydrofolate cyclohydrolase (MTHFC), EC 3.5.4.9
   H2O + 5,10-Methenyltetrahydrofolate ⇌ 10-Formyltetrahydrofolate + H+  (cytosol)
   Genes: WP_058736365.1

6. Formyltetrahydrofolate deformylase (FTHFD), EC 3.5.1.10
   10-Formyltetrahydrofolate + H2O → Formate + H+ + 5,6,7,8-Tetrahydrofolate  (cytosol)
   Genes: WP_058736990.1

7. Tetrahydrofolate aminomethyltransferase (THFAT), EC 2.1.2.10
   H2O + 5,10-Methenyltetrahydrofolate → 5-Formyltetrahydrofolate + H+  (cytosol)
   Genes: WP_058735893.1

8. Aminomethyltransferase (FOMETRi), EC 2.1.2.10
   5-Formyltetrahydrofolate + H+ → H2O + 5,10-Methenyltetrahydrofolate  (cytosol)
   Genes: WP_082668092.1

9. 5-Formyltetrahydrofolate (GLUFT), EC 2.1.2.5
   5-Formyltetrahydrofolate + L-Glutamate + H+ → 5,6,7,8-Tetrahydrofolate + N-Formyl-L-glutamate  (cytosol)

10. 5,10-methylenetetrahydrofolate reductase (NADH) (MTHFR2), EC 1.5.1.20
   2 H+ + 5,10-Methylenetetrahydrofolate + NADH → 5-Methyltetrahydrofolate + NAD+  (cytosol)
   Genes: WP_058737062.1

11. 5,10-methylenetetrahydrofolate reductase (NADH) (MTHFR2_1), EC 1.5.1.20
   H+ + 5,10-Methylenetetrahydrofolate + NADH → 5-Methyltetrahydrofolate + NAD+  (cytosol)
   Genes: WP_058737062.1

12. Dihydrofolate reductase (DHFOR2)
   7,8-Dihydrofolate + NADP+ ⇌ NADPH + Folate  (cytosol)

13. Folate reductase (FOLR2), EC 1.5.1.3
   NADPH + Folate → 7,8-Dihydrofolate + NADP+  (cytosol)
   Genes: WP_058735597.1